SRR9206497.asm1 (Gibbons-Lab/2021_microbiome_course_data): Metabolite Repair
Organism: an organism or community that the file does not name
8 reactions and 2 genes.
The model file names no subsystems; reactions are grouped by the subsystem or pathway that their identifiers have in BiGG, VMH, KEGG or MetaCyc, so a group may be only a fragment of its pathway.

- H2O + NADH -> (R)-NADHX in the cytosol. NADH hydratase, encoded by k141_100_17 (can also be spontaneous).
- Adenosine 5'-(3-{5-[(2S)-5-carbamoyl-2-hydroxy-3,4-dihydropyridin-1-yl]-5-deoxy-?-D-ribofuranosyl} dihydrogen diphosphate) <-> (R)-NADHX in the cytosol. NADHX epimerase, encoded by k141_0_35.
- H2O + NADH -> Adenosine 5'-(3-{5-[(2S)-5-carbamoyl-2-hydroxy-3,4-dihydropyridin-1-yl]-5-deoxy-?-D-ribofuranosyl} dihydrogen diphosphate) in the cytosol. NADH hydratase, encoded by k141_100_17 (can also be spontaneous).
- ADP + Adenosine 5'-(3-{5-[(2S)-5-carbamoyl-2-hydroxy-3,4-dihydropyridin-1-yl]-5-deoxy-?-D-ribofuranosyl} dihydrogen diphosphate) -> AMP + H+ + NADH + Phosphate in the cytosol. NADHX dehydratase, encoded by k141_0_35.
- H2O + NADPH -> (R)-NADPHX in the cytosol. NADPH hydratase, encoded by k141_100_17 (can also be spontaneous).
- (R)-NADPHX <-> (S)-NADPHX in the cytosol. NADPHX epimerase, encoded by k141_0_35.
- ADP + (S)-NADPHX -> AMP + H+ + NADPH + Phosphate in the cytosol. NADPHX dehydratase, encoded by k141_0_35.
- H2O + NADPH -> (S)-NADPHX in the cytosol. NADPH hydratase, encoded by k141_100_17 (can also be spontaneous).